One subsystem of GCA_001729785.1 (dienerlab/2026_strain_course), a genome-scale metabolic model of an organism or community that the file does not name: 5 reactions and 1 gene.

- ATP + Cobinamide <-> Triphosphate + Adenosyl cobinamide in the cytosol. ATP:cobinamide Cobeta-adenosyltransferase (EC 2.5.1.17), encoded by CP017183_1_2392.
- ATP + Cob(I)yrinate diamide <-> Triphosphate + Adenosyl cobyrinate diamide in the cytosol. ATP:cob(I)yrinic acid-a,c-diamide Cobeta-adenosyltransferase (EC 2.5.1.17), encoded by CP017183_1_2392.
- ATP + Cbl <-> Triphosphate + Calomide in the cytosol. ATP:cob(I)alamin Co-beta-adenosyltransferase (EC 2.5.1.17), encoded by CP017183_1_2392.
- H2O + ATP + Cbl -> PPi + Phosphate + H+ + Calomide in the cytosol. cob(I)alamin adenosyltransferase (EC 2.5.1.17), encoded by CP017183_1_2392.
- FMNH2 + 2 Cob(II)yrinate diamide <-> 3 H+ + FMN + 2 Cob(I)yrinate diamide in the cytosol. cob(II)yrinic acid-a,c-diamide:FMN oxidoreductase (EC 2.5.1.17), encoded by CP017183_1_2392.

Subsystem: adenosylcobinamide-GDP salvage from cobinamide I